Path2Models BMID000000140249: Sesquiterpenoid and triterpenoid biosynthesis
Organism: Granulicella mallensis (strain ATCC BAA-1857 / DSM 23137 / MP5ACTX8)
4 reactions and 2 genes.
The model assigns no subsystems; reactions are grouped by the KEGG pathway of their KEGG reaction, so a group may be only a fragment of its pathway. Arrows are two-way because the pipeline did not curate directions.

reaction | equation | compartment | EC | gene rule | PMID
MNXR59177_i: farnesyl-diphosphate:farnesyl-diphosphate farnesyltransferase | 2 Farnesyl diphosphate <=> diphosphate(3-) + presqualene diphosphate | intracellular | 2.5.1.-, 2.5.1.103, 2.5.1.21, 2.5.1.96 | AciX8_0961 | -
MNXR8602_i: presqualene-diphosphate diphosphate-lyase (reducing, squalene-forming) | H(+) + presqualene diphosphate + NADPH <=> diphosphate(3-) + squalene + NADP(+) | intracellular | 1.3.1.-, 1.3.1.96, 2.5.1.21 | AciX8_0961 | -
MNXR7569_i: squalene mutase (cyclizing) | squalene <=> hop-22(29)-ene | intracellular | 5.4.99.17 | AciX8_1346 | -
MNXR7570_i: squalene mutase (cyclizing) | H2O + squalene <=> hopan-22-ol | intracellular | 4.2.1.129, 5.4.99.17 | AciX8_1346 | -